A KEGG organism pathway
Organism: Sulfitobacter sp. TCYB15 (Prokaryotes > Bacteria > Alphaproteobacteria > Sulfitobacter)
Projected from a reference pathway through KEGG orthologs, so not all of it need apply to this organism.
Only part of this genome's gene assignments is listed here.

[Reaction sequence 1 (genes listed for only part of it)]
(1) Nitrate => Nitrite. Reaction R00791 or R00794 or R00796 or R00798.
(2) Nitrite => Ammonia. Ammonia + 3 NAD+ + 2 H2O <=> Nitrite + 3 NADH + 3 H+ (R00787, EC 1.7.1.4). Catalysed by nitrite reductase [NAD(P)H] small subunit: nirD (ABM428_02625); nitrite reductase [NAD(P)H] large subunit: nirB (ABM428_02620). Alternatively: Ammonia + 3 NADP+ + 2 H2O <=> Nitrite + 3 NADPH + 3 H+ (R00789, EC 1.7.1.4). Catalysed by nitrite reductase [NAD(P)H] small subunit: nirD; nitrite reductase [NAD(P)H] large subunit: nirB.

[Further reactions]
- L-Glutamate <=> Ammonia. L-Glutamate + NAD+ + H2O <=> 2-Oxoglutarate + Ammonia + NADH + H+ (R00243, EC 1.4.1.3). Catalysed by glutamate dehydrogenase (NAD(P)+): ABM428_11980.
- L-Glutamate <=> Ammonia. L-Glutamate + NADP+ + H2O <=> 2-Oxoglutarate + Ammonia + NADPH + H+ (R00248, EC 1.4.1.13, 1.4.1.3). Catalysed by glutamate dehydrogenase (NAD(P)+): ABM428_11980; glutamate synthase (NADPH) large chain: gltB (ABM428_02350).
- L-Glutamine => L-Glutamate. 2 L-Glutamate + NADP+ <=> L-Glutamine + 2-Oxoglutarate + NADPH + H+ (R00114, EC 1.4.1.13). Catalysed by glutamate synthase (NADPH) large chain: gltB.

The pathway described above: Nitrogen metabolism - Sulfitobacter sp. TCYB15
KEGG pathway suly00910
Class: Metabolism > Energy metabolism

[Modules complete in this genome]
- Assimilatory nitrate reduction, nitrate => ammonia (M00531)
